A KEGG organism pathway
Organism: Cronobacter muytjensii (Prokaryotes > Bacteria > Enterobacteria > Cronobacter) (part 4 of 9)
Projected from a reference pathway through KEGG orthologs, so not all of it need apply to this organism.

Reaction sequence 32:
12. all-trans-Neurosporene <=> Lycopene. all-trans-Neurosporene + Reduced acceptor + Oxygen <=> Lycopene + Acceptor + 2 H2O (R04800, EC 1.3.99.26, 1.3.99.31). Catalysed by phytoene desaturase: AFK63_01870.

Reaction sequence 33:
1. UDP <=> dUDP. Reaction R02018 (AFK63_03055, AFK63_04780, AFK63_03050, AFK63_04775), as in step 7 of reaction sequence 21.
2. dUDP <=> dUTP. Reaction R02331 (AFK63_03605), as in step 8 of reaction sequence 21.
3. dUTP <=> dUMP. dUTP + H2O <=> dUMP + Diphosphate (R02100, EC 3.6.1.23). Catalysed by dUTP diphosphatase: AFK63_18890.
4. dUMP <=> dTMP. dUMP + 5,10-Methylenetetrahydrofolate <=> Dihydrofolate + dTMP (R02101, EC 2.1.1.45). Catalysed by thymidylate synthase: AFK63_02565.
5. dTMP <=> dTDP. ATP + dTMP <=> ADP + dTDP (R02094, EC 2.7.4.9). Catalysed by dTMP kinase: AFK63_10895.
6. dTDP <=> dTTP. ATP + dTDP <=> ADP + dTTP (R02093, EC 2.7.4.6). Catalysed by nucleoside-diphosphate kinase: AFK63_03605.

Reaction sequence 34 (genes listed for only part of it):
1. AMP <=> IMP. Reaction R00181. No gene is listed for this step.
2. IMP <=> Inosine. IMP + H2O <=> Inosine + Orthophosphate (R01126, EC 3.1.3.5, 3.1.3.-). Catalysed by 5'-nucleotidase: AFK63_12740; 5'/3'-nucleotidase: surE (AFK63_02835); 5'-nucleotidase / UDP-sugar diphosphatase: ushA (AFK63_13265); GMP/IMP 5'-nucleotidase: AFK63_00095.
3. From the substrate of step 1: AMP <=> Adenosine. AMP + H2O <=> Adenosine + Orthophosphate (R00183, EC 3.1.3.5). Catalysed by 5'-nucleotidase: AFK63_12740; 5'/3'-nucleotidase: surE; 5'-nucleotidase / UDP-sugar diphosphatase: ushA.
4. Adenosine <=> Inosine. Adenosine + H2O <=> Inosine + Ammonia (R01560, EC 3.5.4.4). Catalysed by adenosine deaminase: AFK63_09420; purine-nucleoside/S-methyl-5'-thioadenosine phosphorylase / adenosine deaminase: AFK63_03255.
5. Inosine <=> Hypoxanthine. Inosine + Orthophosphate <=> Hypoxanthine + alpha-D-Ribose 1-phosphate (R01863, EC 2.4.2.1). Catalysed by purine-nucleoside phosphorylase: deoD (AFK63_15505); purine-nucleoside/S-methyl-5'-thioadenosine phosphorylase / adenosine deaminase: AFK63_03255; purine/pyrimidine-nucleoside phosphorylase: AFK63_13795.
6. Hypoxanthine <=> Xanthine. Hypoxanthine + NAD+ + H2O <=> Xanthine + NADH + H+ (R01768, EC 1.17.1.4). Catalysed by xanthine dehydrogenase YagR molybdenum-binding subunit: AFK63_19150; xanthine dehydrogenase YagS FAD-binding subunit: AFK63_19145; xanthine dehydrogenase YagT iron-sulfur-binding subunit: AFK63_19140.
7. Xanthine <=> Urate. Xanthine + NAD+ + H2O <=> Urate + NADH + H+ (R02103, EC 1.17.1.4). Catalysed by xanthine dehydrogenase YagR molybdenum-binding subunit: AFK63_19150; xanthine dehydrogenase YagS FAD-binding subunit: AFK63_19145; xanthine dehydrogenase YagT iron-sulfur-binding subunit: AFK63_19140.

Reaction sequence 35:
1. L-Glutamate <=> N-Acetyl-L-glutamate. Acetyl-CoA + L-Glutamate <=> CoA + N-Acetyl-L-glutamate (R00259, EC 2.3.1.1). Catalysed by amino-acid N-acetyltransferase: AFK63_02605.
2. N-Acetyl-L-glutamate <=> N-Acetyl-L-glutamate 5-phosphate. ATP + N-Acetyl-L-glutamate <=> ADP + N-Acetyl-L-glutamate 5-phosphate (R02649, EC 2.7.2.8). Catalysed by acetylglutamate kinase: AFK63_17545.
3. N-Acetyl-L-glutamate 5-phosphate <=> N-Acetyl-L-glutamate 5-semialdehyde. N-Acetyl-L-glutamate 5-semialdehyde + Orthophosphate + NADP+ <=> N-Acetyl-L-glutamate 5-phosphate + NADPH + H+ (R03443, EC 1.2.1.38). Catalysed by N-acetyl-gamma-glutamyl-phosphate reductase: AFK63_17550.
4. N-Acetyl-L-glutamate 5-semialdehyde <=> N-Acetylornithine. N-Acetylornithine + 2-Oxoglutarate <=> N-Acetyl-L-glutamate 5-semialdehyde + L-Glutamate (R02283, EC 2.6.1.11). Catalysed by acetylornithine/N-succinyldiaminopimelate aminotransferase: argD.
5. N-Acetylornithine <=> L-Ornithine. N-Acetylornithine + H2O <=> Acetate + L-Ornithine (R00669, EC 3.5.1.16). Catalysed by acetylornithine deacetylase: AFK63_17555.

Reaction sequence 36:
1. IMP <=> Xanthosine 5'-phosphate. IMP + NAD+ + H2O <=> Xanthosine 5'-phosphate + NADH + H+ (R01130, EC 1.1.1.205). Catalysed by IMP dehydrogenase: AFK63_03665.
2. Xanthosine 5'-phosphate <=> GMP. ATP + Xanthosine 5'-phosphate + Ammonia <=> AMP + Diphosphate + GMP (R01230, EC 6.3.5.2). Catalysed by GMP synthase (glutamine-hydrolysing): guaA (AFK63_03670), AFK63_04885. Alternatively: ATP + Xanthosine 5'-phosphate + L-Glutamine + H2O <=> AMP + Diphosphate + GMP + L-Glutamate (R01231, EC 6.3.5.2). Catalysed by GMP synthase (glutamine-hydrolysing): guaA, AFK63_04885.
3. GMP <=> GDP. ATP + GMP <=> ADP + GDP (R00332, EC 2.7.4.8). Catalysed by guanylate kinase: gmk (AFK63_18855).
4. GDP <=> GTP. ATP + GDP <=> ADP + GTP (R00330, EC 2.7.4.6). Catalysed by nucleoside-diphosphate kinase: AFK63_03605.

Reaction sequence 37:
1. UMP <=> UDP. ATP + UMP <=> ADP + UDP (R00158, EC 2.7.4.22). Catalysed by uridylate kinase: AFK63_14610.
2. UDP <=> UTP. ATP + UDP <=> ADP + UTP (R00156, EC 2.7.4.6). Catalysed by nucleoside-diphosphate kinase: AFK63_03605.
3. UTP <=> CTP. ATP + UTP + Ammonia <=> ADP + Orthophosphate + CTP (R00571, EC 6.3.4.2). Catalysed by CTP synthase: pyrG (AFK63_02730). Alternatively: ATP + UTP + L-Glutamine + H2O <=> ADP + Orthophosphate + CTP + L-Glutamate (R00573, EC 6.3.4.2). Catalysed by CTP synthase: pyrG.
4. CTP <=> CDP. ATP + CDP <=> ADP + CTP (R00570, EC 2.7.4.6). Catalysed by nucleoside-diphosphate kinase: AFK63_03605.

Reaction sequence 38:
1. Putrescine <=> gamma-L-Glutamylputrescine. ATP + L-Glutamate + Putrescine <=> ADP + Orthophosphate + gamma-L-Glutamylputrescine (R07414, EC 6.3.1.11). Catalysed by gamma-glutamylputrescine synthase: AFK63_09865, AFK63_19645.
2. gamma-L-Glutamylputrescine <=> gamma-Glutamyl-gamma-aminobutyraldehyde. gamma-L-Glutamylputrescine + H2O + Oxygen <=> gamma-Glutamyl-gamma-aminobutyraldehyde + Ammonia + Hydrogen peroxide (R07415, EC 1.4.3.-). Catalysed by gamma-glutamylputrescine oxidase: AFK63_09885.
3. gamma-Glutamyl-gamma-aminobutyraldehyde <=> 4-(L-gamma-Glutamylamino)butanoate. gamma-Glutamyl-gamma-aminobutyraldehyde + NAD+ + H2O <=> 4-(L-gamma-Glutamylamino)butanoate + NADH + H+ (R07417, EC 1.2.1.99). Catalysed by 4-(gamma-glutamylamino)butanal dehydrogenase: AFK63_09880. Alternatively: gamma-Glutamyl-gamma-aminobutyraldehyde + NADP+ + H2O <=> 4-(L-gamma-Glutamylamino)butanoate + NADPH + H+ (R07418, EC 1.2.1.99). Catalysed by 4-(gamma-glutamylamino)butanal dehydrogenase: AFK63_09880.
4. 4-(L-gamma-Glutamylamino)butanoate <=> 4-Aminobutanoate. 4-(L-gamma-Glutamylamino)butanoate + H2O <=> 4-Aminobutanoate + L-Glutamate (R07419, EC 3.5.1.94). Catalysed by gamma-glutamyl-gamma-aminobutyrate hydrolase: AFK63_05570, AFK63_09870.

Reaction sequence 39:
1. D-Glucuronate <=> D-Fructuronate (R01482, EC 5.3.1.12). Catalysed by glucuronate isomerase: AFK63_16095.
2. D-Fructuronate <=> D-Mannonate. D-Mannonate + NAD+ <=> D-Fructuronate + NADH + H+ (R02454, EC 1.1.1.57). Catalysed by fructuronate reductase: AFK63_08535.
3. D-Mannonate <=> 2-Dehydro-3-deoxy-D-gluconate. D-Mannonate <=> 2-Dehydro-3-deoxy-D-gluconate + H2O (R05606, EC 4.2.1.8). Catalysed by mannonate dehydratase: AFK63_04990; mannonate dehydratase: AFK63_08525.
4. 2-Dehydro-3-deoxy-D-gluconate <=> 2-Dehydro-3-deoxy-6-phospho-D-gluconate. ATP + 2-Dehydro-3-deoxy-D-gluconate <=> ADP + 2-Dehydro-3-deoxy-6-phospho-D-gluconate (R01541, EC 2.7.1.45). Catalysed by 2-dehydro-3-deoxygluconokinase: AFK63_19380, AFK63_19535.
5. 2-Dehydro-3-deoxy-6-phospho-D-gluconate <=> Pyruvate + D-Glyceraldehyde 3-phosphate. 2-Dehydro-3-deoxy-6-phospho-D-gluconate <=> D-Glyceraldehyde 3-phosphate + Pyruvate (R05605, EC 4.1.2.14). Catalysed by 2-dehydro-3-deoxyphosphogluconate aldolase / (4S)-4-hydroxy-2-oxoglutarate aldolase: AFK63_06695.

Reaction sequence 40:
1. Sedoheptulose 7-phosphate <=> D-glycero-beta-D-manno-Heptose 7-phosphate (R05645, EC 5.3.1.28). Catalysed by D-sedoheptulose 7-phosphate isomerase: gmhA (AFK63_14355).
2. D-glycero-beta-D-manno-Heptose 7-phosphate <=> D-glycero-beta-D-manno-Heptose 1,7-bisphosphate. ATP + D-glycero-beta-D-manno-Heptose 7-phosphate <=> ADP + D-glycero-beta-D-manno-Heptose 1,7-bisphosphate (R05646, EC 2.7.1.167). Catalysed by D-beta-D-heptose 7-phosphate kinase / D-beta-D-heptose 1-phosphate adenosyltransferase: AFK63_01975.
3. D-glycero-beta-D-manno-Heptose 1,7-bisphosphate <=> D-glycero-beta-D-manno-Heptose 1-phosphate. D-glycero-beta-D-manno-Heptose 1,7-bisphosphate + H2O <=> D-glycero-beta-D-manno-Heptose 1-phosphate + Orthophosphate (R05647, EC 3.1.3.82). Catalysed by D-glycero-D-manno-heptose 1,7-bisphosphate phosphatase: AFK63_14455.
4. D-glycero-beta-D-manno-Heptose 1-phosphate <=> ADP-D-glycero-beta-D-manno-heptose. ATP + D-glycero-beta-D-manno-Heptose 1-phosphate <=> Diphosphate + ADP-D-glycero-beta-D-manno-heptose (R05644, EC 2.7.7.70). Catalysed by D-beta-D-heptose 7-phosphate kinase / D-beta-D-heptose 1-phosphate adenosyltransferase: AFK63_01975.
5. ADP-D-glycero-beta-D-manno-heptose <=> ADP-L-glycero-beta-D-manno-heptose (R05176, EC 5.1.3.20). Catalysed by ADP-L-glycero-D-manno-heptose 6-epimerase: rfaD (AFK63_18970).

Reaction sequence 41:
1. L-Aspartate <=> Iminoaspartate. L-Aspartate + Oxygen <=> Iminoaspartate + Hydrogen peroxide (R00481, EC 1.4.3.16). Catalysed by L-aspartate oxidase: AFK63_03350.
2. Iminoaspartate <=> Quinolinate. Quinolinate + 2 H2O + Orthophosphate <=> Iminoaspartate + Glycerone phosphate (R04292, EC 2.5.1.72). Catalysed by quinolinate synthase: AFK63_12440.
3. Quinolinate <=> Nicotinate D-ribonucleotide. Nicotinate D-ribonucleotide + Diphosphate + CO2 <=> Quinolinate + 5-Phospho-alpha-D-ribose 1-diphosphate (R03348, EC 2.4.2.19). Catalysed by nicotinate-nucleotide pyrophosphorylase (carboxylating): AFK63_14905.
4. Nicotinate D-ribonucleotide <=> Deamino-NAD+. ATP + Nicotinate D-ribonucleotide <=> Diphosphate + Deamino-NAD+ (R03005, EC 2.7.7.1, 2.7.7.18). Catalysed by nicotinate-nucleotide adenylyltransferase: AFK63_12865; HTH-type transcriptional regulator, transcriptional repressor of NAD biosynthesis genes: AFK63_15480.
5. Deamino-NAD+ <=> NAD+. ATP + Deamino-NAD+ + Ammonia <=> AMP + Diphosphate + NAD+ (R00189, EC 6.3.1.5). Catalysed by NAD+ synthase: nadE (AFK63_10155).

Reaction sequence 42:
1. L-Valine <=> 3-Methyl-2-oxobutanoic acid. Reaction R01214 (AFK63_17435), as in step 5 of reaction sequence 7.
2. 3-Methyl-2-oxobutanoic acid <=> 2-Dehydropantoate. 5,10-Methylenetetrahydrofolate + 3-Methyl-2-oxobutanoic acid + H2O <=> Tetrahydrofolate + 2-Dehydropantoate (R01226, EC 2.1.2.11). Catalysed by 3-methyl-2-oxobutanoate hydroxymethyltransferase: panB (AFK63_14745).
3. 2-Dehydropantoate <=> (R)-Pantoate. (R)-Pantoate + NADP+ <=> 2-Dehydropantoate + NADPH + H+ (R02472, EC 1.1.1.169). Catalysed by 2-dehydropantoate 2-reductase: AFK63_13635.
4. New starting compound: L-Aspartate <=> beta-Alanine. L-Aspartate <=> beta-Alanine + CO2 (R00489, EC 4.1.1.11). Catalysed by aspartate 1-decarboxylase: AFK63_14755.
5. (R)-Pantoate + beta-Alanine <=> Pantothenate. ATP + (R)-Pantoate + beta-Alanine <=> AMP + Diphosphate + Pantothenate (R02473, EC 6.3.2.1). Catalysed by pantoate--beta-alanine ligase: panC (AFK63_14750).

Reaction sequence 43:
1. Pantothenate <=> D-4'-Phosphopantothenate. ATP + Pantothenate <=> ADP + D-4'-Phosphopantothenate (R03018, EC 2.7.1.33). Catalysed by type I pantothenate kinase: AFK63_17015.
2. D-4'-Phosphopantothenate <=> (R)-4'-Phosphopantothenoyl-L-cysteine. CTP + D-4'-Phosphopantothenate + L-Cysteine <=> CMP + Diphosphate + (R)-4'-Phosphopantothenoyl-L-cysteine (R04231, EC 6.3.2.5). Catalysed by phosphopantothenoylcysteine decarboxylase / phosphopantothenate---cysteine ligase: AFK63_18895.
3. (R)-4'-Phosphopantothenoyl-L-cysteine <=> Pantetheine 4'-phosphate. (R)-4'-Phosphopantothenoyl-L-cysteine <=> Pantetheine 4'-phosphate + CO2 (R03269, EC 4.1.1.36). Catalysed by phosphopantothenoylcysteine decarboxylase / phosphopantothenate---cysteine ligase: AFK63_18895.
4. Pantetheine 4'-phosphate <=> Dephospho-CoA. ATP + Pantetheine 4'-phosphate <=> Diphosphate + Dephospho-CoA (R03035, EC 2.7.7.3). Catalysed by pantetheine-phosphate adenylyltransferase: coaD (AFK63_18920).
5. Dephospho-CoA <=> CoA. ATP + Dephospho-CoA <=> ADP + CoA (R00130, EC 2.7.1.24). Catalysed by dephospho-CoA kinase: coaE (AFK63_14930).

Reaction sequence 44:
1. Pimeloyl-[acyl-carrier protein] <=> 8-Amino-7-oxononanoate. Pimeloyl-[acyl-carrier protein] + L-Alanine <=> 8-Amino-7-oxononanoate + Acyl-carrier protein + CO2 (R10124, EC 2.3.1.47). Catalysed by 8-amino-7-oxononanoate synthase: AFK63_12330.
2. New starting compound: Pimeloyl-CoA <=> 8-Amino-7-oxononanoate. Pimeloyl-CoA + L-Alanine <=> 8-Amino-7-oxononanoate + CoA + CO2 (R03210, EC 2.3.1.47). Catalysed by 8-amino-7-oxononanoate synthase: AFK63_12330.
3. 8-Amino-7-oxononanoate <=> 7,8-Diaminononanoate. S-Adenosyl-L-methionine + 8-Amino-7-oxononanoate <=> S-Adenosyl-4-methylthio-2-oxobutanoate + 7,8-Diaminononanoate (R03231, EC 2.6.1.62). Catalysed by adenosylmethionine---8-amino-7-oxononanoate aminotransferase: AFK63_12340.
4. 7,8-Diaminononanoate <=> Dethiobiotin. ATP + 7,8-Diaminononanoate + CO2 <=> ADP + Orthophosphate + Dethiobiotin (R03182, EC 6.3.3.3). Catalysed by dethiobiotin synthetase: bioD (AFK63_12320).
5. Dethiobiotin <=> Biotin. Dethiobiotin + Sulfur donor + 2 S-Adenosyl-L-methionine + 2 e- + 2 H+ <=> Biotin + 2 L-Methionine + 2 5'-Deoxyadenosine (R01078, EC 2.8.1.6). Catalysed by biotin synthase: AFK63_12335.

Reaction sequence 45:
1. D-Galactonate <=> 2-Dehydro-3-deoxy-D-galactonate. D-Galactonate <=> 2-Dehydro-3-deoxy-D-galactonate + H2O (R03033, EC 4.2.1.6). Catalysed by galactonate dehydratase: AFK63_18270.
2. 2-Dehydro-3-deoxy-D-galactonate <=> 2-Dehydro-3-deoxy-6-phospho-D-galactonate. ATP + 2-Dehydro-3-deoxy-D-galactonate <=> ADP + 2-Dehydro-3-deoxy-6-phospho-D-galactonate (R03387, EC 2.7.1.58). Catalysed by 2-dehydro-3-deoxygalactonokinase: AFK63_18280.
3. 2-Dehydro-3-deoxy-6-phospho-D-galactonate <=> D-Glyceraldehyde 3-phosphate. 2-Dehydro-3-deoxy-6-phospho-D-galactonate <=> Pyruvate + D-Glyceraldehyde 3-phosphate (R01064, EC 4.1.2.21). Catalysed by 2-dehydro-3-deoxyphosphogalactonate aldolase: AFK63_18275.
4. D-Glyceraldehyde 3-phosphate <=> 3-Phospho-D-glyceroyl phosphate. Reaction R01061 (AFK63_10260, AFK63_14210), as in step 6 of reaction sequence 12.
5. 3-Phospho-D-glyceroyl phosphate <=> 3-Phospho-D-glycerate. Reaction R01512 (AFK63_02230), as in step 7 of reaction sequence 12.

Reaction sequence 46:
1. D-Galacturonate <=> D-Tagaturonate (R01983, EC 5.3.1.12). Catalysed by glucuronate isomerase: AFK63_16095.
2. D-Tagaturonate <=> D-Altronate. D-Altronate + NAD+ <=> D-Tagaturonate + NADH + H+ (R02555, EC 1.1.1.58). Catalysed by tagaturonate reductase: AFK63_08720.
3. D-Altronate <=> 2-Dehydro-3-deoxy-D-gluconate. D-Altronate <=> 2-Dehydro-3-deoxy-D-gluconate + H2O (R01540, EC 4.2.1.7). Catalysed by altronate hydrolase: AFK63_16090.
4. 2-Dehydro-3-deoxy-D-gluconate <=> 2-Dehydro-3-deoxy-6-phospho-D-gluconate. Reaction R01541 (AFK63_19380, AFK63_19535), as in step 4 of reaction sequence 39.
5. 2-Dehydro-3-deoxy-6-phospho-D-gluconate <=> Pyruvate + D-Glyceraldehyde 3-phosphate. Reaction R05605 (AFK63_06695), as in step 5 of reaction sequence 39.

Reaction sequence 47:
1. L-Arginine <=> N2-Succinyl-L-arginine. Succinyl-CoA + L-Arginine <=> CoA + N2-Succinyl-L-arginine (R00832, EC 2.3.1.109). Catalysed by arginine N-succinyltransferase: AFK63_10195.
2. N2-Succinyl-L-arginine <=> N2-Succinyl-L-ornithine. N2-Succinyl-L-arginine + 2 H2O <=> N2-Succinyl-L-ornithine + CO2 + 2 Ammonia (R04189, EC 3.5.3.23). Catalysed by succinylarginine dihydrolase: AFK63_10185.
3. N2-Succinyl-L-ornithine <=> N-Succinyl-L-glutamate 5-semialdehyde. N2-Succinyl-L-ornithine + 2-Oxoglutarate <=> N-Succinyl-L-glutamate 5-semialdehyde + L-Glutamate (R04217, EC 2.6.1.81). Catalysed by succinylornithine aminotransferase: AFK63_10200.
4. N-Succinyl-L-glutamate 5-semialdehyde <=> N-Succinyl-L-glutamate. N-Succinyl-L-glutamate 5-semialdehyde + NAD+ + H2O <=> N-Succinyl-L-glutamate + NADH + H+ (R05049, EC 1.2.1.71). Catalysed by succinylglutamic semialdehyde dehydrogenase: astD (AFK63_10190).
5. N-Succinyl-L-glutamate <=> L-Glutamate. N-Succinyl-L-glutamate + H2O <=> L-Glutamate + Succinate (R00411, EC 3.5.1.96). Catalysed by succinylglutamate desuccinylase: AFK63_10180.

Reaction sequence 48:
1. GTP <=> (8S)-3',8-Cyclo-7,8-dihydroguanosine 5'-triphosphate. GTP + S-Adenosyl-L-methionine + Reduced acceptor <=> (8S)-3',8-Cyclo-7,8-dihydroguanosine 5'-triphosphate + 5'-Deoxyadenosine + L-Methionine + Acceptor (R09394, EC 4.1.99.22). Catalysed by GTP 3',8-cyclase: moaA (AFK63_12300).
2. (8S)-3',8-Cyclo-7,8-dihydroguanosine 5'-triphosphate <=> Precursor Z. (8S)-3',8-Cyclo-7,8-dihydroguanosine 5'-triphosphate + H2O <=> Precursor Z + Diphosphate (R11372, EC 4.6.1.17). Catalysed by cyclic pyranopterin monophosphate synthase: moaC (AFK63_12290).
3. Precursor Z <=> Molybdopterin. Precursor Z + 2 Thiocarboxy-[sulfur-carrier protein] <=> Molybdopterin + 2 Sulfur-carrier protein (R09395, EC 2.8.1.12). Catalysed by molybdopterin synthase catalytic subunit: moaE (AFK63_12280).
4. Molybdopterin <=> Adenylated molybdopterin. ATP + Molybdopterin <=> Diphosphate + Adenylated molybdopterin (R09726, EC 2.7.7.75). Catalysed by molybdopterin adenylyltransferase: AFK63_12295; molybdopterin adenylyltransferase: mogA (AFK63_15325).
5. Adenylated molybdopterin <=> Molybdoenzyme molybdenum cofactor. Adenylated molybdopterin + Molybdate <=> Molybdoenzyme molybdenum cofactor + AMP + H2O (R09735, EC 2.10.1.1). Catalysed by molybdopterin molybdotransferase: AFK63_12060.

Reaction sequence 49:
1. Uracil <=> (Z)-3-Ureidoacrylate peracid. Uracil + Reduced FMN + Oxygen <=> (Z)-3-Ureidoacrylate peracid + FMN (R09936, EC 1.14.99.46). Catalysed by pyrimidine oxygenase: AFK63_11270; flavin reductase: AFK63_11295.
2. (Z)-3-Ureidoacrylate peracid <=> (Z)-3-Peroxyaminoacrylate. (Z)-3-Ureidoacrylate peracid + H2O <=> (Z)-3-Peroxyaminoacrylate + Carbamate (R09947, EC 3.5.1.110). Catalysed by ureidoacrylate peracid hydrolase: AFK63_11275.
3. (Z)-3-Peroxyaminoacrylate <=> Aminoacrylate (R09982). Catalysed by aminoacrylate peracid reductase: AFK63_11280.
4. Aminoacrylate <=> 3-Oxopropanoate. Aminoacrylate + H2O <=> 3-Oxopropanoate + Ammonia (R09983, EC 3.5.1.-). Catalysed by aminoacrylate hydrolase: AFK63_11285.
5. 3-Oxopropanoate <=> 3-Hydroxypropanoate. 3-Hydroxypropanoate + NADP+ <=> 3-Oxopropanoate + NADPH + H+ (R09289, EC 1.1.1.-). Catalysed by 3-hydroxypropanoate dehydrogenase: AFK63_11290; 3-hydroxy acid dehydrogenase / malonic semialdehyde reductase: AFK63_08555.

Reaction sequence 50:
1. IMP <=> N6-(1,2-Dicarboxyethyl)-AMP. GTP + IMP + L-Aspartate <=> GDP + Orthophosphate + N6-(1,2-Dicarboxyethyl)-AMP (R01135, EC 6.3.4.4). Catalysed by adenylosuccinate synthase: AFK63_01210.
2. N6-(1,2-Dicarboxyethyl)-AMP <=> AMP. N6-(1,2-Dicarboxyethyl)-AMP <=> Fumarate + AMP (R01083, EC 4.3.2.2). Catalysed by adenylosuccinate lyase: AFK63_10740.
3. AMP <=> ADP. ATP + AMP <=> 2 ADP (R00127, EC 2.7.4.3). Catalysed by adenylate kinase: adk (AFK63_13305).
4. ADP <=> ATP. ATP + NDP <=> ADP + Nucleoside triphosphate (R00331, EC 2.7.4.6). Catalysed by nucleoside-diphosphate kinase: AFK63_03605.

Reaction sequence 51:
1. L-Arginine <=> Agmatine. L-Arginine <=> Agmatine + CO2 (R00566, EC 4.1.1.19). Catalysed by arginine decarboxylase: AFK63_02200.
2. Agmatine <=> Putrescine. Agmatine + H2O <=> Putrescine + Urea (R01157, EC 3.5.3.11). Catalysed by agmatinase: AFK63_02205.
3. New starting compound: S-Adenosyl-L-methionine <=> S-Adenosylmethioninamine. Reaction R00178 (AFK63_14840), as in step 2 of reaction sequence 8.
4. S-Adenosylmethioninamine + Putrescine <=> Spermidine. Reaction R01920 (AFK63_14835), as in step 3 of reaction sequence 8.

Reaction sequence 52:
1. D-Ribulose 5-phosphate <=> D-Arabinose 5-phosphate. D-Arabinose 5-phosphate <=> D-Ribulose 5-phosphate (R01530, EC 5.3.1.13). Catalysed by arabinose-5-phosphate isomerase: AFK63_16490.
2. D-Arabinose 5-phosphate <=> 3-Deoxy-D-manno-octulosonate 8-phosphate. 3-Deoxy-D-manno-octulosonate 8-phosphate + Orthophosphate <=> Phosphoenolpyruvate + D-Arabinose 5-phosphate + H2O (R03254, EC 2.5.1.55). Catalysed by 2-dehydro-3-deoxyphosphooctonate aldolase (KDO 8-P synthase): AFK63_07245.
3. 3-Deoxy-D-manno-octulosonate 8-phosphate <=> 3-Deoxy-D-manno-octulosonate. 3-Deoxy-D-manno-octulosonate 8-phosphate + H2O <=> 3-Deoxy-D-manno-octulosonate + Orthophosphate (R03350, EC 3.1.3.45). Catalysed by 3-deoxy-D-manno-octulosonate 8-phosphate phosphatase (KDO 8-P phosphatase): AFK63_16495.
4. 3-Deoxy-D-manno-octulosonate <=> CMP-3-deoxy-D-manno-octulosonate. CTP + 3-Deoxy-D-manno-octulosonate <=> Diphosphate + CMP-3-deoxy-D-manno-octulosonate (R03351, EC 2.7.7.38). Catalysed by 3-deoxy-manno-octulosonate cytidylyltransferase (CMP-KDO synthetase): AFK63_11595.

Reaction sequence 53:
1. Sulfate <=> Adenylyl sulfate. ATP + Sulfate <=> Diphosphate + Adenylyl sulfate (R00529, EC 2.7.7.4). Catalysed by sulfate adenylyltransferase subunit 1: cysN (AFK63_02800); sulfate adenylyltransferase subunit 2: AFK63_02795.
2. Adenylyl sulfate <=> 3'-Phosphoadenylyl sulfate. ATP + Adenylyl sulfate <=> ADP + 3'-Phosphoadenylyl sulfate (R00509, EC 2.7.1.25). Catalysed by adenylylsulfate kinase: AFK63_02805.
3. 3'-Phosphoadenylyl sulfate <=> Sulfite. Thioredoxin + 3'-Phosphoadenylyl sulfate <=> Thioredoxin disulfide + Sulfite + Adenosine 3',5'-bisphosphate (R02021, EC 1.8.4.8). Catalysed by phosphoadenosine phosphosulfate reductase: AFK63_02780.
4. Sulfite <=> Hydrogen sulfide. Hydrogen sulfide + 3 NADP+ + 3 H2O <=> Sulfite + 3 NADPH + 3 H+ (R00858, EC 1.8.1.2). Catalysed by sulfite reductase (NADPH) flavoprotein alpha-component: cysJ (AFK63_02770); sulfite reductase (NADPH) hemoprotein beta-component: AFK63_02775.

Reaction sequence 54:
1. Glycine + Lipoylprotein <=> [Protein]-S8-aminomethyldihydrolipoyllysine + CO2 (R03425, EC 1.4.4.2). Catalysed by glycine cleavage system P protein (glycine dehydrogenase): AFK63_02310.
2. [Protein]-S8-aminomethyldihydrolipoyllysine + Tetrahydrofolate <=> Dihydrolipoylprotein + 5,10-Methylenetetrahydrofolate + Ammonia (R04125, EC 2.1.2.10). Catalysed by glycine cleavage system T protein (aminomethyltransferase): gcvT (AFK63_02300).
3. Dihydrolipoylprotein <=> Lipoylprotein. Dihydrolipoylprotein + NAD+ <=> Lipoylprotein + NADH + H+ (R03815, EC 1.8.1.4). Catalysed by dihydrolipoyl dehydrogenase: AFK63_14860.
4. From the substrate of step 2: Glycine + Tetrahydrofolate <=> Ammonia + 5,10-Methylenetetrahydrofolate. Glycine + Tetrahydrofolate + NAD+ <=> 5,10-Methylenetetrahydrofolate + Ammonia + CO2 + NADH + H+ (R01221, EC 1.4.1.27). Catalysed by glycine cleavage system P protein (glycine dehydrogenase): AFK63_02310; dihydrolipoyl dehydrogenase: AFK63_14860; glycine cleavage system T protein (aminomethyltransferase): gcvT; glycine cleavage system H protein: AFK63_02305.

Reaction sequence 55:
1. D-Galactose <=> alpha-D-Galactose (R10619, EC 5.1.3.3). Catalysed by aldose 1-epimerase: galM (AFK63_12410).
2. alpha-D-Galactose <=> alpha-D-Galactose 1-phosphate. ATP + alpha-D-Galactose <=> ADP + alpha-D-Galactose 1-phosphate (R01092, EC 2.7.1.6). Catalysed by galactokinase: AFK63_12405.
3. alpha-D-Galactose 1-phosphate + UDP-glucose <=> UDP-alpha-D-galactose + D-Glucose 1-phosphate. UDP-glucose + alpha-D-Galactose 1-phosphate <=> D-Glucose 1-phosphate + UDP-alpha-D-galactose (R00955, EC 2.7.7.12). Catalysed by UDPglucose--hexose-1-phosphate uridylyltransferase: AFK63_12400.
4. UDP-alpha-D-galactose <=> UDP-glucose. UDP-glucose <=> UDP-alpha-D-galactose (R00291, EC 5.1.3.2). Catalysed by UDP-glucose 4-epimerase: AFK63_12395.

Reaction sequence 56:
1. 3-Methyl-2-oxobutanoic acid + Acetyl-CoA <=> alpha-Isopropylmalate. alpha-Isopropylmalate + CoA <=> Acetyl-CoA + 3-Methyl-2-oxobutanoic acid + H2O (R01213, EC 2.3.3.13). Catalysed by 2-isopropylmalate synthase: AFK63_15060.
2. alpha-Isopropylmalate => (2R,3S)-3-Isopropylmalate. alpha-Isopropylmalate <=> 2-Isopropylmaleate + H2O (R03968, EC 4.2.1.33). Catalysed by 3-isopropylmalate/(R)-2-methylmalate dehydratase large subunit: AFK63_15070; 3-isopropylmalate/(R)-2-methylmalate dehydratase small subunit: leuD (AFK63_15075). Then: (2R,3S)-3-Isopropylmalate <=> 2-Isopropylmaleate + H2O (R04001, EC 4.2.1.33). Catalysed by 3-isopropylmalate/(R)-2-methylmalate dehydratase large subunit: AFK63_15070; 3-isopropylmalate/(R)-2-methylmalate dehydratase small subunit: leuD.
3. (2R,3S)-3-Isopropylmalate <=> 4-Methyl-2-oxopentanoate. (2R,3S)-3-Isopropylmalate + NAD+ <=> (2S)-2-Isopropyl-3-oxosuccinate + NADH + H+ (R04426, EC 1.1.1.85). Catalysed by 3-isopropylmalate dehydrogenase: AFK63_15065. Then: 4-Methyl-2-oxopentanoate + CO2 <=> (2S)-2-Isopropyl-3-oxosuccinate (R01652). Non-enzymatic.

Reaction sequence 57 (genes listed for only part of it):
1. Acetyl-CoA <=> Malonyl-CoA. ATP + Acetyl-CoA + HCO3- <=> ADP + Orthophosphate + Malonyl-CoA (R00742, EC 6.4.1.2). Catalysed by acetyl-CoA carboxylase, biotin carboxylase subunit: AFK63_16750; acetyl-CoA carboxylase carboxyl transferase subunit alpha: AFK63_14540; acetyl-CoA carboxylase carboxyl transferase subunit beta: AFK63_04460; acetyl-CoA carboxylase biotin carboxyl carrier protein: AFK63_16745.
2. Malonyl-CoA <=> Malonyl-[acyl-carrier protein]. Malonyl-CoA + Acyl-carrier protein <=> CoA + Malonyl-[acyl-carrier protein] (R01626, EC 2.3.1.39). Catalysed by [acyl-carrier-protein] S-malonyltransferase: AFK63_10925.
3. From the substrate of step 1: Acetyl-CoA <=> Acetyl-[acyl-carrier protein]. Reaction R01624. No gene is listed for this step.
4. Acetyl-[acyl-carrier protein] + Malonyl-[acyl-carrier protein] <=> Acetoacetyl-[acp]. Reaction R04355 (AFK63_04425, AFK63_10910), as in step 1 of reaction sequence 1.
  Alternative to steps 3-4: Acetyl-CoA + Malonyl-[acyl-carrier protein] <=> Acetoacetyl-[acp]. Acetyl-CoA + Malonyl-[acyl-carrier protein] <=> Acetoacetyl-[acp] + CoA + CO2 (R10707, EC 2.3.1.180). Catalysed by 3-oxoacyl-[acyl-carrier-protein] synthase III: AFK63_06895, AFK63_10930.

Reaction sequence 58:
1. Pyruvate + Thiamin diphosphate => 2-(alpha-Hydroxyethyl)thiamine diphosphate. Pyruvate + Thiamin diphosphate <=> 2-(alpha-Hydroxyethyl)thiamine diphosphate + CO2 (R00014, EC 1.2.4.1, 2.2.1.6). Catalysed by pyruvate dehydrogenase E1 component: aceE (AFK63_14870); acetolactate synthase I/II/III large subunit: AFK63_04225, AFK63_15050, AFK63_17445; acetolactate synthase I/III small subunit: ilvH; acetolactate synthase II small subunit: ilvM.
2. 2-(alpha-Hydroxyethyl)thiamine diphosphate + Enzyme N6-(lipoyl)lysine <=> [Dihydrolipoyllysine-residue acetyltransferase] S-acetyldihydrolipoyllysine + Thiamin diphosphate (R03270, EC 1.2.4.1). Catalysed by pyruvate dehydrogenase E1 component: aceE.
3. [Dihydrolipoyllysine-residue acetyltransferase] S-acetyldihydrolipoyllysine => Acetyl-CoA + Enzyme N6-(dihydrolipoyl)lysine. Acetyl-CoA + Enzyme N6-(dihydrolipoyl)lysine <=> CoA + [Dihydrolipoyllysine-residue acetyltransferase] S-acetyldihydrolipoyllysine (R02569, EC 2.3.1.12). Catalysed by pyruvate dehydrogenase E2 component (dihydrolipoyllysine-residue acetyltransferase): aceF (AFK63_14865).
  Alternative to steps 1-3: Pyruvate <=> Acetyl-CoA. Pyruvate + CoA + NAD+ <=> Acetyl-CoA + CO2 + NADH + H+ (R00209, EC 1.2.1.104). Catalysed by pyruvate dehydrogenase E1 component: aceE; dihydrolipoyl dehydrogenase: AFK63_14860; pyruvate dehydrogenase E2 component (dihydrolipoyllysine-residue acetyltransferase): aceF. Alternatively: 2 Reduced ferredoxin + Acetyl-CoA + CO2 + 2 H+ <=> 2 Oxidized ferredoxin + Pyruvate + CoA (R01196, EC 1.2.7.1). Catalysed by pyruvate-ferredoxin/flavodoxin oxidoreductase: AFK63_08185. Alternatively: Pyruvate + CoA + Oxidized flavodoxin <=> Acetyl-CoA + CO2 + Reduced flavodoxin (R10866, EC 1.2.8.1). Catalysed by pyruvate-ferredoxin/flavodoxin oxidoreductase: AFK63_08185.
4. Enzyme N6-(dihydrolipoyl)lysine <=> Enzyme N6-(lipoyl)lysine. Reaction R07618 (AFK63_14860), as in step 6 of reaction sequence 3.

Reaction sequence 59:
1. D-Glucose 1-phosphate <=> dTDP-glucose. dTTP + D-Glucose 1-phosphate <=> Diphosphate + dTDP-glucose (R02328, EC 2.7.7.24). Catalysed by glucose-1-phosphate thymidylyltransferase: AFK63_05470, AFK63_17355.
2. dTDP-glucose <=> dTDP-4-oxo-6-deoxy-D-glucose. dTDP-glucose <=> dTDP-4-oxo-6-deoxy-D-glucose + H2O (R06513, EC 4.2.1.46). Catalysed by dTDP-glucose 4,6-dehydratase: AFK63_05460, AFK63_17360.
3. dTDP-4-oxo-6-deoxy-D-glucose <=> dTDP-4-dehydro-beta-L-rhamnose (R06514, EC 5.1.3.13). Catalysed by dTDP-4-dehydrorhamnose 3,5-epimerase: AFK63_05475.
4. dTDP-4-dehydro-beta-L-rhamnose <=> dTDP-L-rhamnose. dTDP-L-rhamnose + NADP+ <=> dTDP-4-dehydro-beta-L-rhamnose + NADPH + H+ (R02777, EC 1.1.1.133). Catalysed by dTDP-4-dehydrorhamnose reductase: AFK63_05465.

Reaction sequence 60 (genes listed for only part of it):
1. D-Glucose 1-phosphate <=> UDP-glucose. UTP + D-Glucose 1-phosphate <=> Diphosphate + UDP-glucose (R00289, EC 2.7.7.9). Catalysed by UTP--glucose-1-phosphate uridylyltransferase: AFK63_05455, AFK63_07405.
2. UDP-glucose <=> Amylose. Reaction R00292. No gene is listed for this step.

Name of this pathway: Metabolic pathways - Cronobacter muytjensii
KEGG pathway cmw01100
